Central Metabolism in Prevotella buccalis ATCC 35310
Subsystem of EMBL GEMs Prevotella buccalis ATCC 35310, a genome-scale metabolic model of Prevotella buccalis ATCC 35310. It holds 4 reactions and 5 genes.
The model file names no subsystems; reactions are grouped by the subsystem or pathway that their identifiers have in BiGG, VMH, KEGG or MetaCyc, so a group may be only a fragment of its pathway.

reaction | equation | compartment | EC | gene rule | PMID
Fumarate reductase / succinate dehydrogenase (irreversible) (periplasmic, membrane potential dissipating) | Menaquinone 8 [cytosol] + Succinate [cytosol] + 2 H+ [periplasm] → Fumarate [cytosol] + 2 H+ [cytosol] + Menaquinol 8 [cytosol] | several | - | WP_004350662.1 and NQ518_RS10585 and NQ518_RS10580 | -
Isobutyryl-CoA mutase | Butanoyl-CoA ⇌ Isobutyryl-CoA | cytosol | 5.4.99.13 | - | -
Inositol 2-dehydrogenase | Myo-Inositol + Nicotinamide adenine dinucleotide → H+ + Nicotinamide adenine dinucleotide - reduced + 2-Inosose | cytosol | 1.1.1.18 | WP_040562710.1 | -
Pyruvate,phosphate dikinase. | ATP + Phosphate + Pyruvate → AMP + H+ + Phosphoenolpyruvate + Diphosphate | cytosol | 2.7.9.1 | WP_004350450.1 | -

Genes: WP_004350662.1, NQ518_RS10585, NQ518_RS10580, WP_040562710.1, WP_004350450.1